Lactobacillus agilis strain UMNLA2 (Tjmoutinho/Lactobacillus): Starch and sucrose metabolism
Organism: Ligilactobacillus agilis
9 reactions and 9 genes.
The model file names no subsystems; reactions are grouped by the subsystem or pathway that their identifiers have in BiGG, VMH, KEGG or MetaCyc, so a group may be only a fragment of its pathway.

1. alpha,alpha-Trehalose:orthophosphate beta-D-glucosyltransferase, EC 2.4.1.64
   Phosphate + TRHL ⇌ D-Glucose + beta-D-Glucose 1-phosphate  (cytosol)
   Genes: 1601_._11_._peg_._43

2. Maltose:phosphate 1-beta-D-glucosyltransferase, EC 2.4.1.8
   Phosphate + Maltose ⇌ D-Glucose + beta-D-Glucose 1-phosphate  (cytosol)
   Genes: 1601_._11_._peg_._43

3. alpha,alpha-Trehalose-6-phosphate phosphoglucohydrolase, EC 3.2.1.122, 3.2.1.93
   H2O + Trehalose 6-phosphate ⇌ D-Glucose + D-glucose-6-phosphate  (cytosol)
   Genes: 1601_._11_._peg_._1827 or 1601_._11_._peg_._382

4. Maltodextrin glucosidase (maltotriose), EC 2.4.1.8, 3.2.1.20
   H2O + Amylotriose ⇌ D-Glucose + Maltose  (cytosol)
   Genes: 1601_._11_._peg_._40

5. maltose glucohydrolase, EC 3.2.1.20
   H2O + Maltose → 2 D-Glucose  (cytosol)
   Genes: 1601_._11_._peg_._40

6. beta-D-Glucose 1-phosphate 1,6-phosphomutase, EC 5.4.2.6
   beta-D-Glucose 1-phosphate ⇌ beta-D-Glucose 6-phosphate  (cytosol)
   Genes: 1601_._11_._peg_._42 or 1601_._11_._peg_._42

7. sucrose:phosphate alpha-D-glucosyltransferase, EC 2.4.1.7
   Phosphate + Sucrose ⇌ D-Fructose + Glucose-1-phosphate  (cytosol)
   Genes: 1601_._11_._peg_._1814

8. ATP:alpha-D-glucose-1-phosphate adenylyltransferase, EC 2.7.7.27
   ATP + Glucose-1-phosphate ⇌ PPi + ADPglucose  (cytosol)
   Genes: 1601_._11_._peg_._686 and 1601_._11_._peg_._687

9. 3-phospho-D-glyceroyl-phosphate:alpha-D-glucose-1-phosphate 6-phosphotransferase, EC 2.7.1.106
   H+ + Glucose-1-phosphate + 1,3-Bisphospho-D-glycerate ⇌ 3-Phosphoglycerate + alpha-D-glucose-1,6-biphosphate  (cytosol)
   Genes: 1601_._11_._peg_._993

Genes: 1601_._11_._peg_._40, 1601_._11_._peg_._686, 1601_._11_._peg_._687, 1601_._11_._peg_._43, 1601_._11_._peg_._993, 1601_._11_._peg_._42, 1601_._11_._peg_._1827, 1601_._11_._peg_._382, 1601_._11_._peg_._1814